Galactose metabolism in Helicobacter pylori GAM101Biv
Subsystem of AGORA2 Helicobacter pylori GAM101Biv, a genome-scale metabolic model of Helicobacter pylori GAM101Biv, version 2.01. It holds 3 reactions and 7 genes.
Reactions are grouped by the subsystem they have in other AGORA2 strains.

- 2-Dehydro-3-deoxy-D-galactonate 6-phosphate ⇌ Glyceraldehyde 3-phosphate + Pyruvate in the cytoplasm. 2-dehydro-3-deoxy-6-phosphogalactonate aldolase (EC 4.1.2.21), encoded by HMPREF1392_RS08555 or WP_025448597.1 or WP_000850850.1 or HMPREF1392_RS06455.
- D-Glucose 1-phosphate + proton + UTP ⇌ Diphosphate + UDPglucose in the cytoplasm. UTP-Glucose-1-Phosphate Uridylyltransferase (EC 2.7.7.9), encoded by HMPREF1392_RS06925 or WP_001924937.1.
- UDPglucose ⇌ UDP-D-galactose(2-) in the cytoplasm. UDPglucose 4-Epimerase (EC 5.1.3.2), encoded by HMPREF1392_RS09425.